One subsystem of KBase model GCF_000024905.1, a genome-scale metabolic model of Thermanaerovibrio acidaminovorans DSM 6589: 27 reactions and 36 genes.
The model file names no subsystems; reactions are grouped by the subsystem or pathway that their identifiers have in BiGG, VMH, KEGG or MetaCyc, so a group may be only a fragment of its pathway.

reaction | equation | compartment | EC | gene rule | PMID
Cob(1)alamin transport via ABC system | H2O [cytosol] + ATP [cytosol] + Cbl [extracellular space] => ADP [cytosol] + Phosphate [cytosol] + H+ [cytosol] + Cbl [cytosol] | several | 3.6.3.33 | Taci_0053 | -
D-glucosamine transport via PEP:Pyr PTS | Phosphoenolpyruvate [cytosol] + GLUM [extracellular space] <=> Pyruvate [cytosol] + D-Glucosamine phosphate [cytosol] | several | - | Taci_1560 | -
D-fructose transport via PEP:Pyr PTS | Phosphoenolpyruvate [cytosol] + D-Fructose [extracellular space] <=> Pyruvate [cytosol] + D-fructose-1-phosphate [cytosol] | several | - | Taci_1560 and Taci_1682 and Taci_1716 and Taci_1717 | -
mannitol transport via PEP:Pyr PTS | Phosphoenolpyruvate [cytosol] + D-Mannitol [extracellular space] <=> Pyruvate [cytosol] + D-mannitol-1-phosphate [cytosol] | several | - | Taci_1560 | -
maltose transport via PEP:Pyr PTS | Phosphoenolpyruvate [cytosol] + Maltose [extracellular space] <=> Pyruvate [cytosol] + maltose-6-phosphate [cytosol] | several | - | Taci_1560 | -
sucrose transport via PEP:Pyr PTS | Phosphoenolpyruvate [cytosol] + Sucrose [extracellular space] <=> Pyruvate [cytosol] + 6-Phosphosucrose [cytosol] | several | - | Taci_1560 | -
Galactitol transport via PEP:Pyr PTS | Phosphoenolpyruvate [cytosol] + Dulcose [extracellular space] <=> Pyruvate [cytosol] + Galactitol 1-phosphate [cytosol] | several | - | Taci_1560 | -
N-Acetyl-D-glucosamine transport via PEP:Pyr PTS | Phosphoenolpyruvate [cytosol] + N-Acetyl-D-glucosamine [extracellular space] <=> Pyruvate [cytosol] + N-Acetyl-D-glucosamine 6-phosphate [cytosol] | several | - | Taci_1560 | -
arbutin transport via PEP:Pyr PTS | Phosphoenolpyruvate [cytosol] + Ursin [extracellular space] <=> Pyruvate [cytosol] + Arbutin-6P [cytosol] | several | - | Taci_1560 | -
D-sorbitol transport via PEP:Pyr PTS | Phosphoenolpyruvate [cytosol] + Sorbitol [extracellular space] <=> Pyruvate [cytosol] + Sorbitol 6-phosphate [cytosol] | several | - | Taci_1560 | -
D-mannose transport via PEP:Pyr PTS | Phosphoenolpyruvate [cytosol] + D-Mannose [extracellular space] <=> Pyruvate [cytosol] + D-mannose-6-phosphate [cytosol] | several | - | Taci_1684 and Taci_1560 | -
D-glucose transport via PEP:Pyr PTS | D-Glucose [extracellular space] + Phosphoenolpyruvate [cytosol] <=> Pyruvate [cytosol] + D-glucose-6-phosphate [cytosol] | several | - | Taci_1459 or (Taci_1560 and Taci_1459) | -
trehalose transport via PEP:Pyr PTS | Phosphoenolpyruvate [cytosol] + TRHL [extracellular space] <=> Pyruvate [cytosol] + Trehalose 6-phosphate [cytosol] | several | - | Taci_1560 | -
Na+/glutamate symport | L-Glutamate [extracellular space] + Na+ [extracellular space] <=> L-Glutamate [cytosol] + Na+ [cytosol] | several | - | Taci_1599 and Taci_1375 and Taci_0390 | -
nonpolar-amino-acid-transporting ATPase | H2O [cytosol] + ATP [cytosol] + L-Leucine [extracellular space] => ADP [cytosol] + Phosphate [cytosol] + H+ [cytosol] + L-Leucine [cytosol] | several | 3.6.3.22 | (Taci_1425 and Taci_0639 and Taci_1393 and Taci_0683) or (Taci_0805 and Taci_0203 and Taci_1429 and Taci_0635) or (Taci_0685 and Taci_1395 and Taci_0637 and Taci_1427) or (Taci_0684 and Taci_0638 and Taci_1426 and Taci_1394) or (Taci_0686 and Taci_1396 and Taci_1428 and Taci_0636) | -
arginine/ornithine antiporter | L-Arginine [extracellular space] + Ornithine [cytosol] <=> L-Arginine [cytosol] + Ornithine [extracellular space] | several | - | Taci_1458 | -
ethanesulfonate transport via ABC system | H2O [cytosol] + ATP [cytosol] + ethanesulfonate [extracellular space] => ADP [cytosol] + Phosphate [cytosol] + H+ [cytosol] + ethanesulfonate [cytosol] | several | - | Taci_0399 and Taci_0400 and Taci_0398 | -
ATP phosphohydrolase (taurine-importing) | H2O [cytosol] + ATP [cytosol] + Taurine [extracellular space] => ADP [cytosol] + Phosphate [cytosol] + H+ [cytosol] + Taurine [cytosol] | several | 3.6.3.36, 3.A.1.17.- | Taci_0400 and Taci_0398 and Taci_0399 | -
Isethionate transport via ABC system | H2O [cytosol] + ATP [cytosol] + Isethionate [extracellular space] => ADP [cytosol] + Phosphate [cytosol] + H+ [cytosol] + Isethionate [cytosol] | several | - | Taci_0399 and Taci_0400 and Taci_0398 | -
butanesulfonate transport via ABC system | H2O [cytosol] + ATP [cytosol] + butanesulfonate [extracellular space] => ADP [cytosol] + Phosphate [cytosol] + H+ [cytosol] + butanesulfonate [cytosol] | several | - | Taci_0399 and Taci_0400 and Taci_0398 | -
formate transport in via proton symport | Formate [extracellular space] + H+ [extracellular space] <=> Formate [cytosol] + H+ [cytosol] | several | - | Taci_0151 | -
monosaccharide-transporting ATPase | H2O [cytosol] + ATP [cytosol] + D-Ribose [extracellular space] => ADP [cytosol] + Phosphate [cytosol] + H+ [cytosol] + D-Ribose [cytosol] | several | 3.6.3.17 | Taci_0121 | -
sulfoacetate transport via ABC system | H2O [cytosol] + ATP [cytosol] + Sulfoacetate [extracellular space] => ADP [cytosol] + Phosphate [cytosol] + H+ [cytosol] + Sulfoacetate [cytosol] | several | - | Taci_0399 and Taci_0400 and Taci_0398 | -
nonpolar-amino-acid-transporting ATPase | H2O [cytosol] + ATP [cytosol] + L-Isoleucine [extracellular space] => ADP [cytosol] + Phosphate [cytosol] + H+ [cytosol] + L-Isoleucine [cytosol] | several | 3.6.3.22 | (Taci_1425 and Taci_0639 and Taci_1393 and Taci_0683) or (Taci_0805 and Taci_0203 and Taci_1429 and Taci_0635) or (Taci_0685 and Taci_1395 and Taci_0637 and Taci_1427) or (Taci_0638 and Taci_0684 and Taci_1426 and Taci_1394) or (Taci_0686 and Taci_1396 and Taci_1428 and Taci_0636) | -
methanesulfonate transport via ABC system | H2O [cytosol] + ATP [cytosol] + methanesulfonate [extracellular space] => ADP [cytosol] + Phosphate [cytosol] + H+ [cytosol] + methanesulfonate [cytosol] | several | - | Taci_0399 and Taci_0400 and Taci_0398 | -
nonpolar-amino-acid-transporting ATPase | H2O [cytosol] + ATP [cytosol] + L-Valine [extracellular space] => ADP [cytosol] + Phosphate [cytosol] + H+ [cytosol] + L-Valine [cytosol] | several | 3.6.3.22 | (Taci_1425 and Taci_0639 and Taci_1393 and Taci_0683) or (Taci_0805 and Taci_0203 and Taci_1429 and Taci_0635) or (Taci_0685 and Taci_1395 and Taci_0637 and Taci_1427) or (Taci_0684 and Taci_0638 and Taci_1426 and Taci_1394) or (Taci_1396 and Taci_0686 and Taci_1428 and Taci_0636) | -
manganese transport in via proton symport | Mn2+ [extracellular space] + H+ [extracellular space] => Mn2+ [cytosol] + H+ [cytosol] | several | 2.A.55.-.- | - | -

Subsystem: Transport, Inner Membrane